Fructose and mannose metabolism in Tetrapisispora phaffii (strain ATCC 24235 / CBS 4417 / NBRC 1672 / NRRL Y-8282 / UCD 70-5)
Subsystem of Path2Models BMID000000142237, a genome-scale metabolic model of Tetrapisispora phaffii (strain ATCC 24235 / CBS 4417 / NBRC 1672 / NRRL Y-8282 / UCD 70-5). It holds 13 reactions and 13 genes.
The model assigns no subsystems; reactions are grouped by the KEGG pathway of their KEGG reaction, so a group may be only a fragment of its pathway. Arrows are two-way because the pipeline did not curate directions.

1. D-fructose-1,6-bisphosphate D-glyceraldehyde-3-phosphate-lyase (glycerone-phosphate-forming) (MNXR2184_i), EC 4.1.2.13
   D-fructofuranose 1,6-bisphosphate(4-) <=> D-glyceraldehyde 3-phosphate + glycerone phosphate  (intracellular)
   Genes: TPHA0N01360

2. D-glyceraldehyde-3-phosphate aldose-ketose-isomerase (MNXR5115_i), EC 5.3.1.1
   glycerone phosphate <=> D-glyceraldehyde 3-phosphate  (intracellular)
   Genes: TPI1

3. D-Fructose 1-phosphate D-glyceraldehyde-3-phosphate-lyase (MNXR2185_i), EC 4.1.2.13
   D-glyceraldehyde + glycerone phosphate <=> D-fructofuranose 1-phosphate(2-)  (intracellular)
   Genes: TPHA0N01360

4. ATP:D-fructose-6-phosphate 1-phosphotransferase (MNXR39694_i), EC 2.7.1.11
   H(+) + D-fructofuranose 1,6-bisphosphate(4-) + ADP <=> ATP + beta-D-fructofuranose 6-phosphate(2-)  (intracellular)
   Genes: PFK1 or PFK2 or FBP1

5. D-Fructose-1,6-bisphosphate 1-phosphohydrolase (MNXR39683_i), EC 3.1.3.11
   H2O + D-fructofuranose 1,6-bisphosphate(4-) <=> beta-D-fructofuranose 6-phosphate(2-) + phosphate  (intracellular)
   Genes: FBP1 or PFK1 or PFK2

6. ATP:D-fructose 6-phosphotransferase (MNXR35952_i), EC 2.7.1.1, 2.7.1.4
   H(+) + ADP + beta-D-fructofuranose 6-phosphate(2-) <=> beta-D-fructofuranose + ATP  (intracellular)
   Genes: TPHA0B04850 or HXK2

7. beta-D-fructose-2,6-bisphosphate 2-phosphohydrolase (MNXR35756_i), EC 3.1.3.25, 3.1.3.46
   H2O + beta-D-fructofuranose 2,6-bisphosphate(4-) <=> beta-D-fructofuranose 6-phosphate(2-) + phosphate  (intracellular)
   Genes: FBP26 or TPHA0K01240

8. ATP:D-fructose-6-phosphate 2-phosphotransferase (MNXR33784_i), EC 2.7.1.105, 2.7.1.11
   H(+) + beta-D-fructofuranose 2,6-bisphosphate(4-) + ADP <=> ATP + beta-D-fructofuranose 6-phosphate(2-)  (intracellular)
   Genes: PFK27 or PFK26

9. D-mannose-6-phosphate aldose-ketose-isomerase (MNXR35641_i), EC 5.3.1.8
   beta-D-fructofuranose 6-phosphate(2-) <=> D-mannopyranose 6-phosphate(2-)  (intracellular)
   Genes: PMI40

10. ATP:D-mannose 6-phosphotransferase (MNXR2949_i), EC 2.7.1.1, 2.7.1.7
   H(+) + D-mannopyranose 6-phosphate(2-) + ADP <=> D-mannopyranose + ATP  (intracellular)
   Genes: TPHA0B04850 or HXK2

11. Protein-N(pai)-phosphohistidine:sugar N(pai)-phosphotransferase (MNXR15097_i), EC 2.7.1.69
   2 H(+) + D-mannopyranose 6-phosphate(2-) + Protein histidine <=> D-mannopyranose + Protein N(pi)-phospho-L-histidine  (intracellular)
   Genes: TPHA0B04850 or HXK2

12. GTP:alpha-D-mannose-1-phosphate guanylyltransferase (MNXR3412_i), EC 2.7.7.13
   H(+) + GTP + alpha-D-mannose 1-phosphate(2-) <=> diphosphate(3-) + GDP-alpha-D-mannose  (intracellular)
   Genes: TPHA0B02325

13. GDP:D-mannose-1-phosphate guanylyltransferase (MNXR55693_i), EC 2.7.7.22
   H(+) + GDP-alpha-D-mannose + phosphate <=> H(+) + GDP(2-) + alpha-D-mannose 1-phosphate(2-)  (intracellular)
   Genes: TPHA0B02325

Genes: TPHA0N01360, TPI1, PFK1, PFK2, FBP1, TPHA0B04850, HXK2, FBP26, TPHA0K01240, PFK27, PFK26, PMI40, TPHA0B02325